One subsystem of Sty_STM_v1.0 (opencobra/cobratoolbox), a genome-scale metabolic model of Salmonella enterica subsp. enterica serovar Typhimurium str. LT2: 25 reactions and 23 genes.

reaction | equation | compartment | EC | gene rule | PMID
phosphoribosylaminoimidazole carboxylase mutase rxn | 5-amino-1-5-phospho-D-ribosyl-imidazole-4-carboxylate <-> 5-phosphoribosyl-5-carboxyaminoimidazole | cytosol | 5.4.99.18 | purE [STM0534] | -
aspartate carbamoyltransferase | Carbamoyl-phosphate + L-Aspartate -> H + Phosphate + N-Carbamoyl-L-aspartate | cytosol | 2.1.3.2 | pyrI [STM4459] and pyrB [STM4460] | -
dihydroorotase | S-Dihydroorotate + H2O <-> H + N-Carbamoyl-L-aspartate | cytosol | 3.5.2.3 | pyrC [STM1163] | -
CTP synthase glutamine | ATP + L-Glutamine + UTP + H2O -> 2 H + ADP + L-Glutamate + Phosphate + CTP | cytosol | 6.3.4.2 | pyrG [STM2953] | -
dihydoorotic acid dehydrogenase quinone8 | Ubiquinone-8 + S-Dihydroorotate -> Orotate + Ubiquinol-8 | cytosol | - | pyrD [STM1058] | -
orotate phosphoribosyltransferase | Diphosphate + Orotidine-5-phosphate <-> 5-Phospho-alpha-D-ribose-1-diphosphate + Orotate | cytosol | 2.4.2.10 | pyrE [STM3733] | -
glutamine phosphoribosyldiphosphate amidotransferase | 5-Phospho-alpha-D-ribose-1-diphosphate + L-Glutamine + H2O -> Diphosphate + L-Glutamate + 5-Phospho-beta-D-ribosylamine | cytosol | 2.4.2.14 | purF [STM2362] | -
phosphoribosylglycinamide synthase | ATP + 5-Phospho-beta-D-ribosylamine + Glycine <-> N1-5-Phospho-D-ribosyl-glycinamide + H + ADP + Phosphate | cytosol | 6.3.4.13 | purD [STM4175] | -
phosphoribosylglycinamide formyltransferase | N1-5-Phospho-D-ribosyl-glycinamide + 10-Formyltetrahydrofolate <-> H + 5-6-7-8-Tetrahydrofolate + N2-Formyl-N1-5-phospho-D-ribosyl-glycinamide | cytosol | 2.1.2.2 | purN [STM2500] | -
phosphoribosylformylglycinamidine synthase | ATP + L-Glutamine + H2O + N2-Formyl-N1-5-phospho-D-ribosyl-glycinamide -> H + ADP + L-Glutamate + Phosphate + 2-Formamido-N1-5-phospho-D-ribosyl-acetamidine | cytosol | 6.3.5.3 | purG [STM2565] | -
phosphoribosylaminoimidazole synthase | ATP + 2-Formamido-N1-5-phospho-D-ribosyl-acetamidine -> 2 H + ADP + Phosphate + 5-amino-1-5-phospho-D-ribosyl-imidazole | cytosol | 6.3.3.1 | purM [STM2499.S] | -
phosphoribosylaminoimidazole carboxylase | ATP + Bicarbonate + 5-amino-1-5-phospho-D-ribosyl-imidazole -> H + ADP + 5-phosphoribosyl-5-carboxyaminoimidazole + Phosphate | cytosol | 6.3.4.18 | purK [STM0533] | -
phosphoribosylaminoimidazolecarboxamide formyltransferase | 5-Amino-1-5-Phospho-D-ribosyl-imidazole-4-carboxamide + 10-Formyltetrahydrofolate <-> 5-Formamido-1-5-phospho-D-ribosyl-imidazole-4-carboxamide + 5-6-7-8-Tetrahydrofolate | cytosol | 2.1.2.3 | purH [STM4176] | -
IMP cyclohydrolase | IMP + H2O <-> 5-Formamido-1-5-phospho-D-ribosyl-imidazole-4-carboxamide | cytosol | 2.1.2.3, 3.5.4.10 | purH [STM4176] | -
GAR transformylase T | ATP + N1-5-Phospho-D-ribosyl-glycinamide + Formate -> H + ADP + Phosphate + N2-Formyl-N1-5-phospho-D-ribosyl-glycinamide | cytosol | 2.1.2, 2.1.2.- | purT [STM1883] | -
dihydroorotic acid menaquinone 8 | S-Dihydroorotate + Menaquinone-8 -> Menaquinol-8 + Orotate | cytosol | - | pyrD [STM1058] | -
orotidine 5 phosphate decarboxylase | H + Orotidine-5-phosphate -> UMP + CO2 | cytosol | 4.1.1.23 | pyrF [STM1707] | -
phosphoribosylaminoimidazolesuccinocarboxamide synthase | ATP + 5-amino-1-5-phospho-D-ribosyl-imidazole-4-carboxylate + L-Aspartate -> H + ADP + Phosphate + S-2-5-Amino-1-5-phospho-D-ribosyl-imidazole-4-carboxamidosuccinate | cytosol | 6.3.2.6 | purC [STM2487] | -
adenylosuccinate lyase | S-2-5-Amino-1-5-phospho-D-ribosyl-imidazole-4-carboxamidosuccinate <-> Fumarate + 5-Amino-1-5-Phospho-D-ribosyl-imidazole-4-carboxamide | cytosol | 4.3.2.2 | purB [STM1232] | -
adenylsuccinate lyase | N6-1-2-Dicarboxyethyl-AMP <-> Fumarate + AMP | cytosol | 4.3.2.2 | purB [STM1232] | -
Aminoimidazole riboside kinase | ATP + Aminoimidazole-riboside -> H + ADP + 5-amino-1-5-phospho-D-ribosyl-imidazole | cytosol | - | STM4066 | -
adenylosuccinate synthase | GTP + IMP + L-Aspartate -> GDP + 2 H + N6-1-2-Dicarboxyethyl-AMP + Phosphate | cytosol | 6.3.4.4 | purA [STM4366] | -
GMP reductase | 2 H + Nicotinamide-adenine-dinucleotide-phosphate-reduced + GMP -> Ammonium + IMP + Nicotinamide-adenine-dinucleotide-phosphate | cytosol | 1.7.1.7 | guaC [STM0141] | -
IMP dehydrogenase | IMP + Nicotinamide-adenine-dinucleotide + H2O -> Xanthosine-5-phosphate + H + Nicotinamide-adenine-dinucleotide-reduced | cytosol | 1.1.1.205 | guaB [STM2511] | -
GMP synthase | ATP + Xanthosine-5-phosphate + L-Glutamine + H2O -> Diphosphate + 2 H + L-Glutamate + GMP + AMP | cytosol | 6.3.5.2 | guaA [STM2510] | -

Subsystem: Purine and Pyrimidine Biosynthesis